iECOK1_1307 (pascalaldo/bigg_models_data): Glycine and Serine Metabolism
Organism: an organism or community that the file does not name
14 reactions and 14 genes.
The model file names no subsystems; reactions are grouped by the subsystem or pathway that their identifiers have in BiGG, VMH, KEGG or MetaCyc, so a group may be only a fragment of its pathway.

reaction | equation | compartment | EC | gene rule | PMID
D-serine dehydrogenase | NADP+ + D-Serine <-> 2-Aminomalonate semialdehyde + H+ + NADPH | cytosol | - | ECOK1_1692 | -
L-serine dehydrogenase | NADP+ + L-Serine <-> 2-Aminomalonate semialdehyde + H+ + NADPH | cytosol | 1.1.1.276 | ECOK1_1692 | -
glycerate kinase | ATP + (R)-Glycerate -> D-Glycerate 2-phosphate + ADP + H+ | cytosol | 2.7.1.165, 2.7.1.31 | ECOK1_3547 | -
N-methyltryptophan oxidase | N-Methyltryptophan + H2O + O2 -> Formaldehyde + Hydrogen peroxide + L-Tryptophan | cytosol | 1.5.3.2 | ECOK1_1167 | -
phosphoglycerate dehydrogenase | 3-Phospho-D-glycerate + NAD+ -> 3-Phosphohydroxypyruvate + H+ + NADH | cytosol | 1.1.1.95 | ECOK1_3299 | -
phosphoserine transaminase | 3-Phosphohydroxypyruvate + L-Glutamate -> 2-Oxoglutarate + O-Phospho-L-serine | cytosol | 2.6.1.52 | ECOK1_0974 | -
phosphoserine phosphatase (L-serine) | H2O + O-Phospho-L-serine -> Phosphate + L-Serine | cytosol | 3.1.3.3 | ECOK1_4955 | -
glycine hydroxymethyltransferase, reversible | L-Serine + 5,6,7,8-Tetrahydrofolate <-> Glycine + H2O + 5,10-Methylenetetrahydrofolate | cytosol | 2.1.2.1 | ECOK1_2895 | -
glycine C-acetyltransferase | Acetyl-CoA + Glycine <-> L-2-Amino-3-oxobutanoate + CoA | cytosol | 2.3.1.29, 2.3.1.37 | ECOK1_4061 | -
L-serine deaminase | L-Serine -> Ammonium + Pyruvate | cytosol | 4.3.1.15, 4.3.1.17, 4.3.1.19 | ECOK1_3539 or ECOK1_1931 or ECOK1_1931 or ECOK1_4157 | -
phospho-L-serine phosphatase (periplasmic) | H2O + O-Phospho-L-serine -> Phosphate + L-Serine | periplasm | 3.1.3.3 | ECOK1_4556 | -
sarcosine oxidase | H2O + O2 + Sarcosine -> Formaldehyde + Glycine + Hydrogen peroxide | cytosol | 1.5.3.1 | ECOK1_1167 | -
D-serine deaminase | D-Serine -> Ammonium + Pyruvate | cytosol | 4.3.1.18 | ECOK1_2682 | -
L-threonine dehydrogenase | NAD+ + L-Threonine -> L-2-Amino-3-oxobutanoate + H+ + NADH | cytosol | 1.1.1.103 | ECOK1_4060 | -

Genes: ECOK1_1692, ECOK1_2895, ECOK1_4061, ECOK1_3547, ECOK1_1167, ECOK1_3299, ECOK1_0974, ECOK1_4955, ECOK1_4556, ECOK1_2682, ECOK1_3539, ECOK1_1931, ECOK1_4157, ECOK1_4060